SK_OV_3_Zielinski_2017_core (PhysiCelldFBA/dfba_sbml_models): Pentose phosphate pathway
Organism: Homo sapiens
8 reactions and 9 genes.
The model file names no subsystems; reactions are grouped by the subsystem or pathway that their identifiers have in BiGG, VMH, KEGG or MetaCyc, so a group may be only a fragment of its pathway.

1. glucose 6-phosphate dehydrogenase (G6PDH2r), EC 1.1.1.363, 1.1.1.49
   D-Glucose 6-phosphate + Nicotinamide adenine dinucleotide phosphate → 6-phospho-D-glucono-1,5-lactone + H+ + Nicotinamide adenine dinucleotide phosphate - reduced  (cytosol)
   Genes: G6PD

2. 6-phosphogluconolactonase (PGL), EC 3.1.1.31
   6-phospho-D-glucono-1,5-lactone + H2O → 6-Phospho-D-gluconate + H+  (cytosol)
   Genes: PGLS

3. Phosphogluconate Dehydrogenase (GNDc)
   3 6-Phospho-D-gluconate + 3 Nicotinamide adenine dinucleotide phosphate → 3 CO2 + 3 Nicotinamide adenine dinucleotide phosphate - reduced + 3 D-Ribulose 5-phosphate  (cytosol)
   Genes: PGD

4. ribulose 5-phosphate 3-epimerase (RPE), EC 5.1.3.1
   D-Ribulose 5-phosphate ⇌ D-Xylulose 5-phosphate  (cytosol)
   Genes: RPE or RPE

5. transketolase (TKT1), EC 2.2.1.1
   alpha-D-Ribose 5-phosphate + D-Xylulose 5-phosphate ⇌ Glyceraldehyde 3-phosphate + Sedoheptulose 7-phosphate  (cytosol)
   Genes: TKT or TKTL1 or TKTL2

6. transaldolase (TALA), EC 2.2.1.2
   Glyceraldehyde 3-phosphate + Sedoheptulose 7-phosphate ⇌ D-Erythrose 4-phosphate + D-Fructose 6-phosphate  (cytosol)
   Genes: TALDO1

7. transketolase (TKT2), EC 2.2.1.1
   D-Erythrose 4-phosphate + D-Xylulose 5-phosphate ⇌ D-Fructose 6-phosphate + Glyceraldehyde 3-phosphate  (cytosol)
   Genes: TKT or TKTL1 or TKTL2

8. ribose-5-phosphate isomerase (RPI), EC 5.3.1.6
   alpha-D-Ribose 5-phosphate ⇌ D-Ribulose 5-phosphate  (cytosol)
   Genes: RPIA